# Carbon metabolism - Diaphorobacter sp. LI3
KEGG pathway dil01200
Organism: Diaphorobacter sp. LI3
The steps and any description are KEGG's general ones. This genome's genes are matched to them by orthology.
Only part of this genome's gene assignments is listed here.
Class: Pathway map

Carbon metabolism is the most basic aspect of life. This map presents an overall view of central carbon metabolism, where the number of carbons is shown for each compound denoted by a circle, excluding a cofactor (CoA, CoM, THF, or THMPT) that is replaced by an asterisk. The map contains carbon utilization pathways of glycolysis (map00010), pentose phosphate pathway (map00030), and citrate cycle (map00020), and six known carbon fixation pathways (map00710 and map00720) as well as some pathways of methane metabolism (map00680). The six carbon fixation pathways are: (1) reductive pentose phosphate cycle (Calvin cycle) in plants and cyanobacteria that perform oxygenic photosynthesis, (2) reductive citrate cycle in photosynthetic green sulfur bacteria and some chemolithoautotrophs, (3) 3-hydroxypropionate bi-cycle in photosynthetic green nonsulfur bacteria, two variants of 4-hydroxybutyrate pathways in Crenarchaeota called (4) hydroxypropionate-hydroxybutyrate cycle and (5) dicarboxylate-hydroxybutyrate cycle, and (6) reductive acetyl-CoA pathway in methanogenic bacteria.

Glycine cleavage system (module M00621, partly present)
(1) Glycine + Lipoylprotein => [Protein]-S8-aminomethyldihydrolipoyllysine + CO2. Reaction R03425.
(2) [Protein]-S8-aminomethyldihydrolipoyllysine + Tetrahydrofolate <=> Dihydrolipoylprotein + 5,10-Methylenetetrahydrofolate + Ammonia (R04125, EC 2.1.2.10). Catalysed by glycine cleavage system T protein (aminomethyltransferase): gcvT (MRB47_10215).
(3) Dihydrolipoylprotein => Lipoylprotein. Dihydrolipoylprotein + NAD+ <=> Lipoylprotein + NADH + H+ (R03815, EC 1.8.1.4). Catalysed by dihydrolipoyl dehydrogenase: lpdA (MRB47_09870), lpdA (MRB47_11560).
(4) From the substrate of step 2: Glycine + Tetrahydrofolate => Ammonia + 5,10-Methylenetetrahydrofolate. Glycine + Tetrahydrofolate + NAD+ <=> 5,10-Methylenetetrahydrofolate + Ammonia + CO2 + NADH + H+ (R01221, EC 1.4.1.27). Catalysed by dihydrolipoyl dehydrogenase: lpdA; glycine cleavage system T protein (aminomethyltransferase): gcvT.

Further reactions
  (R)-Methylmalonyl-CoA <=> Succinyl-CoA (R00833, EC 5.4.99.2). Catalysed by methylmalonyl-CoA mutase: scpA (MRB47_11060).
  Fumarate <=> (S)-Malate. (S)-Malate <=> Fumarate + H2O (R01082, EC 4.2.1.2). Catalysed by fumarate hydratase, class II: fumC (MRB47_15905).
  Succinate <=> Succinyl-CoA. ATP + Succinate + CoA <=> ADP + Orthophosphate + Succinyl-CoA (R00405, EC 6.2.1.5). Catalysed by succinyl-CoA synthetase alpha subunit: sucD (MRB47_18885); succinyl-CoA synthetase beta subunit: sucC (MRB47_18890).
  D-Glyceraldehyde 3-phosphate <=> Glycerone phosphate (R01015, EC 5.3.1.1). Catalysed by triosephosphate isomerase (TIM): tpiA (MRB47_13945).
  3-Phospho-D-glycerate <=> 2-Phospho-D-glycerate. 2-Phospho-D-glycerate <=> 3-Phospho-D-glycerate (R01518, EC 5.4.2.11). Catalysed by 2,3-bisphosphoglycerate-dependent phosphoglycerate mutase: gpmA (MRB47_04960).
  Phosphoenolpyruvate => Pyruvate. ATP + Pyruvate <=> ADP + Phosphoenolpyruvate (R00200, EC 2.7.1.40). Catalysed by pyruvate kinase: pyk (MRB47_18360).
  Acetate => Acetyl-CoA. ATP + Acetate + CoA <=> AMP + Diphosphate + Acetyl-CoA (R00235, EC 6.2.1.1). Catalysed by acetyl-CoA synthetase: acs (MRB47_15860).
  Pyruvate => Acetyl-CoA. Pyruvate + CoA + NAD+ <=> Acetyl-CoA + CO2 + NADH + H+ (R00209, EC 1.2.1.104). Catalysed by dihydrolipoyl dehydrogenase: lpdA.
  2-Oxoglutarate => Succinyl-CoA. 2-Oxoglutarate + CoA + NAD+ <=> Succinyl-CoA + CO2 + NADH + H+ (R08549, EC 1.2.1.105). Catalysed by dihydrolipoyl dehydrogenase: lpdA.
